Gut microbiome atlas model msp_0232: Starch and sucrose metabolism
Organism: Dorea sp. CAG:317 (metagenomic species pangenome msp_0232)
15 reactions.
The model file names no subsystems; reactions are grouped by the subsystem or pathway that their identifiers have in BiGG, VMH, KEGG or MetaCyc, so a group may be only a fragment of its pathway.

1. beta-D-Glucoside glucohydrolase (rxn00020), EC 3.2.1.21
   H2O + CELB => 2 beta-D-Glucose  (cytosol)

2. 1,4-beta-D-Glucan glucohydrolase (rxn00222), EC 3.2.1.74, 3.2.1.21
   H2O + CELB => 2 D-Glucose  (cytosol)

3. Amylomaltase (maltotriose) (rxn08126), EC 2.4.1.25
   Maltose + Amylotriose <=> D-Glucose + Maltotetraose  (cytosol)

4. Amylomaltase (maltotetraose) (rxn08127), EC 2.4.1.25
   Maltose + Maltotetraose <=> D-Glucose + Maltopentaose  (cytosol)

5. Amylomaltase (maltopentaose) (rxn08128), EC 2.4.1.25
   Maltose + Maltopentaose <=> D-Glucose + Maltohexaose  (cytosol)

6. Sucrose:orthophosphate alpha-D-glucosyltransferase (rxn00577), EC 2.4.1.7
   Phosphate + H+ + Sucrose <=> D-Fructose + Glucose-1-phosphate  (cytosol)

7. ATP:alpha-D-glucose-1-phosphate adenyltransferase (rxn00695), EC 2.7.7.27
   ATP + Glucose-1-phosphate <=> PPi + ADPglucose  (cytosol)

8. 1,4-alpha-D-Glucan:orthophosphate alpha-D-glucosyltransferase (rxn06096), EC 2.4.1.1
   Phosphate + H+ + Starch <=> Glucose-1-phosphate + Amylose  (cytosol)

9. UDPglucuronate 4-epimerase (rxn01008), EC 5.1.3.6
   UDPglucuronate <=> UDPgalacturonate  (cytosol)

10. beta-D-Glucose 1-phosphate 1,6-phosphomutase (rxn01967), EC 5.4.2.6
   beta-D-Glucose 1-phosphate <=> beta-D-Glucose 6-phosphate  (cytosol)

11. Sucrose 6-phosphate fructohydrolase (rxn02760), EC 3.2.1.26
   H2O + 6-Phosphosucrose => D-glucose-6-phosphate + D-Fructose  (cytosol)

12. Cyclomaltodextrin dextrin-hydrolase (decyclizing) (rxn06316), EC 3.2.1.54
   H2O + Cyclomaltodextrin => Maltodextrin  (cytosol)

13. D-Glucoside glucohydrolase (rxn06403), EC 3.2.1.21
   H2O + D-Glucoside => D-Glucose + ROH  (cytosol)

14. 1,4-alpha-D-Glucan maltohydrolase (rxn06097), EC 3.2.1.2
   Starch => 4 D-Glucose + Maltose  (cytosol)

15. alpha-D-Glucoside glucohydrolase (rxn00022), EC 3.2.1.20
   H2O + Maltose => 2 D-Glucose  (cytosol)